# Biosynthesis of cofactors - Asparagus officinalis (garden asparagus) (part 2 of 2)
KEGG pathway aof01240
Organism: Asparagus officinalis (garden asparagus) (Eukaryotes > Plants > Monocots > Asparagus family)
Projected from a reference pathway through KEGG orthologs, so not all of it need apply to this organism.
Only part of this genome's gene assignments is listed here.

Glutathione biosynthesis, glutamate => glutathione (module M00118, complete in this genome):
2. gamma-L-Glutamyl-L-cysteine => Glutathione. ATP + gamma-L-Glutamyl-L-cysteine + Glycine <=> ADP + Orthophosphate + Glutathione (R00497, EC 6.3.2.3). Catalysed by glutathione synthase: 109827453, 109831722.

Plastoquinone biosynthesis, homogentisate + solanesyl-PP => plastoquinol (module M00933, complete in this genome):
1. Homogentisate + all-trans-Nonaprenyl diphosphate => 2-Methyl-6-solanyl-1,4-benzoquinol. Homogentisate + all-trans-Nonaprenyl diphosphate <=> 2-Methyl-6-solanyl-1,4-benzoquinol + Diphosphate + CO2 (R08782, EC 2.5.1.117). Catalysed by homogentisate solanesyltransferase: 109833364.
2. 2-Methyl-6-solanyl-1,4-benzoquinol => Plastoquinol-9. S-Adenosyl-L-methionine + 2-Methyl-6-solanyl-1,4-benzoquinol <=> S-Adenosyl-L-homocysteine + Plastoquinol-9 (R10709, EC 2.1.1.295). Catalysed by MPBQ/MSBQ methyltransferase: 109833025.

Heme biosynthesis, plants and bacteria, glutamate => heme (module M00121, partly present):
1. L-Glutamate => L-Glutamyl-tRNA(Glu). tRNA(Glu) + L-Glutamate + ATP <=> L-Glutamyl-tRNA(Glu) + Diphosphate + AMP (R05578, EC 6.1.1.17). Catalysed by glutamyl-tRNA synthetase: 109831913, 109843595, 109851430.
2. L-Glutamyl-tRNA(Glu) => (S)-4-Amino-5-oxopentanoate. L-Glutamyl-tRNA(Glu) + NADPH + H+ <=> (S)-4-Amino-5-oxopentanoate + tRNA(Glu) + NADP+ (R04109, EC 1.2.1.70). Catalysed by glutamyl-tRNA reductase: 109838379.
3. (S)-4-Amino-5-oxopentanoate => 5-Aminolevulinate. 5-Aminolevulinate <=> (S)-4-Amino-5-oxopentanoate (R02272, EC 5.4.3.8). Catalysed by glutamate-1-semialdehyde 2,1-aminomutase: 109826419, 109837336.
4. 5-Aminolevulinate => Porphobilinogen. 2 5-Aminolevulinate <=> Porphobilinogen + 2 H2O (R00036, EC 4.2.1.24). Catalysed by porphobilinogen synthase: 109830409, 109832777, 109840256.
5. Porphobilinogen => Hydroxymethylbilane. 4 Porphobilinogen + H2O <=> Hydroxymethylbilane + 4 Ammonia (R00084, EC 2.5.1.61). Catalysed by hydroxymethylbilane synthase: 109822088, 109844576.
6. Hydroxymethylbilane => Uroporphyrinogen III. Reaction R03165.
7. Uroporphyrinogen III => Coproporphyrinogen III. Uroporphyrinogen III <=> Coproporphyrinogen III + 4 CO2 (R03197, EC 4.1.1.37). Catalysed by uroporphyrinogen decarboxylase: 109820089, 109844341.
8. Coproporphyrinogen III => Protoporphyrinogen IX. Coproporphyrinogen III + Oxygen <=> Protoporphyrinogen IX + 2 CO2 + 2 H2O (R03220, EC 1.3.3.3). Catalysed by coproporphyrinogen III oxidase: 109820365.
9. Protoporphyrinogen IX => Protoporphyrin. Protoporphyrinogen IX + 3 Oxygen <=> Protoporphyrin + 3 Hydrogen peroxide (R03222, EC 1.3.3.4). Catalysed by protoporphyrinogen/coproporphyrinogen III oxidase: 109827917, 109831465.
10. Protoporphyrin => Heme. Protoporphyrin + Fe2+ <=> Heme + 2 H+ (R00310, EC 4.98.1.1). Catalysed by protoporphyrin/coproporphyrin ferrochelatase: 109823872, 109840819.

Pimeloyl-ACP biosynthesis, BioC-BioH pathway, malonyl-ACP => pimeloyl-ACP (module M00572, partly present):
1. Malonyl-[acyl-carrier protein] => Malonyl-[acp] methyl ester. Reaction R09543.
2. Malonyl-[acp] methyl ester => 3-Ketoglutaryl-[acp] methyl ester. Malonyl-[acp] methyl ester + Malonyl-[acyl-carrier protein] <=> 3-Ketoglutaryl-[acp] methyl ester + CO2 + Acyl-carrier protein (R10115, EC 2.3.1.179). Catalysed by 3-oxoacyl-[acyl-carrier-protein] synthase II: 109823339, 109825671, 109833645, 109840092, 109840916, 109841761, 109844867, 109844868, 109846863, 109848577, 109849048.
3. 3-Ketoglutaryl-[acp] methyl ester => 3-Hydroxyglutaryl-[acp] methyl ester. 3-Ketoglutaryl-[acp] methyl ester + NADPH + H+ <=> 3-Hydroxyglutaryl-[acp] methyl ester + NADP+ (R10116, EC 1.1.1.100). Catalysed by 3-oxoacyl-[acyl-carrier protein] reductase: 109820513, 109831668, 109832075, 109832076, 109832077, 109832956, 109832958.
4. 3-Hydroxyglutaryl-[acp] methyl ester => Enoylglutaryl-[acp] methyl ester. 3-Hydroxyglutaryl-[acp] methyl ester <=> Enoylglutaryl-[acp] methyl ester + H2O (R10117, EC 4.2.1.59). Catalysed by 3-hydroxyacyl-[acyl-carrier-protein] dehydratase: 109823766.
5. Enoylglutaryl-[acp] methyl ester => Glutaryl-[acp] methyl ester. Enoylglutaryl-[acp] methyl ester + NADPH + H+ <=> Glutaryl-[acp] methyl ester + NADP+ (R10118, EC 1.3.1.10). Catalysed by enoyl-[acyl-carrier protein] reductase I: 109831548, 109835310, 109846388.
6. Glutaryl-[acp] methyl ester => 3-Ketopimeloyl-[acp] methyl ester. Glutaryl-[acp] methyl ester + Malonyl-[acyl-carrier protein] <=> 3-Ketopimeloyl-[acp] methyl ester + CO2 + Acyl-carrier protein (R10119, EC 2.3.1.179). Catalysed by 3-oxoacyl-[acyl-carrier-protein] synthase II: 109823339, 109825671, 109833645, 109840092, 109840916, 109841761, 109844867, 109844868, 109846863, 109848577, 109849048.
7. 3-Ketopimeloyl-[acp] methyl ester => 3-Hydroxypimeloyl-[acp] methyl ester. 3-Ketopimeloyl-[acp] methyl ester + NADPH + H+ <=> 3-Hydroxypimeloyl-[acp] methyl ester + NADP+ (R10120, EC 1.1.1.100). Catalysed by 3-oxoacyl-[acyl-carrier protein] reductase: 109820513, 109831668, 109832075, 109832076, 109832077, 109832956, 109832958.
8. 3-Hydroxypimeloyl-[acp] methyl ester => Enoylpimeloyl-[acp] methyl ester. 3-Hydroxypimeloyl-[acp] methyl ester <=> Enoylpimeloyl-[acp] methyl ester + H2O (R10121, EC 4.2.1.59). Catalysed by 3-hydroxyacyl-[acyl-carrier-protein] dehydratase: 109823766.
9. Enoylpimeloyl-[acp] methyl ester => Pimeloyl-[acyl-carrier protein] methyl ester. Enoylpimeloyl-[acp] methyl ester + NADPH + H+ <=> Pimeloyl-[acyl-carrier protein] methyl ester + NADP+ (R10122, EC 1.3.1.10). Catalysed by enoyl-[acyl-carrier protein] reductase I: 109831548, 109835310, 109846388.
10. Pimeloyl-[acyl-carrier protein] methyl ester => Pimeloyl-[acyl-carrier protein]. Reaction R09725.

Heme biosynthesis, bacteria, glutamyl-tRNA => coproporphyrin III => heme (module M00926, partly present):
1. L-Glutamyl-tRNA(Glu) => (S)-4-Amino-5-oxopentanoate. Reaction R04109 (109838379), as in step 2 of module M00121.
2. (S)-4-Amino-5-oxopentanoate => 5-Aminolevulinate. Reaction R02272 (109826419, 109837336), as in step 3 of module M00121.
3. 5-Aminolevulinate => Porphobilinogen. Reaction R00036 (109830409, 109832777, 109840256), as in step 4 of module M00121.
4. Porphobilinogen => Hydroxymethylbilane. Reaction R00084 (109822088, 109844576), as in step 5 of module M00121.
5. Hydroxymethylbilane => Uroporphyrinogen III. Reaction R03165.
6. Uroporphyrinogen III => Coproporphyrinogen III. Reaction R03197 (109820089, 109844341), as in step 7 of module M00121.
7. Coproporphyrinogen III => Coproporphyrin III. Coproporphyrinogen III + 3 Oxygen <=> Coproporphyrin III + 3 Hydrogen peroxide (R04178, EC 1.3.3.15). Catalysed by protoporphyrinogen/coproporphyrinogen III oxidase: 109827917, 109831465.
8. Coproporphyrin III => Fe-coproporphyrin III. Fe-coproporphyrin III + 2 H+ <=> Coproporphyrin III + Fe2+ (R11329, EC 4.99.1.9). Catalysed by protoporphyrin/coproporphyrin ferrochelatase: 109823872, 109840819.
9. Fe-coproporphyrin III => Heme. Reaction R11522.

Ubiquinone biosynthesis, eukaryotes, 4-hydroxybenzoate + polyprenyl-PP => ubiquinone (module M00128, partly present):
1. 4-Hydroxybenzoate + all-trans-Polyprenyl diphosphate => 4-Hydroxy-3-polyprenylbenzoate. all-trans-Polyprenyl diphosphate + 4-Hydroxybenzoate <=> 4-Hydroxy-3-polyprenylbenzoate + Diphosphate (R05000, EC 2.5.1.39). Catalysed by 4-hydroxybenzoate polyprenyltransferase: 109820503.
2. 4-Hydroxy-3-polyprenylbenzoate => 3,4-Dihydroxy-5-polyprenylbenzoate. 4-Hydroxy-3-polyprenylbenzoate + 2 Reduced [2Fe-2S] ferredoxin + Oxygen + 2 H+ <=> 3,4-Dihydroxy-5-polyprenylbenzoate + 2 Oxidized [2Fe-2S] ferredoxin + H2O (R08770, EC 1.14.15.45). Catalysed by 4-hydroxy-3-polyprenylbenzoate 5-hydroxylase / 2-methoxy-6-polyprenylphenol 4-hydroxylase: 109837906.
3. 3,4-Dihydroxy-5-polyprenylbenzoate => 3-Methoxy-4-hydroxy-5-polyprenylbenzoate. 3,4-Dihydroxy-5-polyprenylbenzoate + S-Adenosyl-L-methionine <=> 3-Methoxy-4-hydroxy-5-polyprenylbenzoate + S-Adenosyl-L-homocysteine (R08771, EC 2.1.1.114). Catalysed by polyprenyldihydroxybenzoate methyltransferase / 3-demethylubiquinol 3-O-methyltransferase: 109844842.
4. 3-Methoxy-4-hydroxy-5-polyprenylbenzoate => 2-Polyprenyl-6-methoxyphenol. 3-Methoxy-4-hydroxy-5-polyprenylbenzoate <=> 2-Polyprenyl-6-methoxyphenol + CO2 (R08772, EC 4.1.1.130). Catalysed by 4-hydroxy-3-methoxy-5-polyprenylbenzoate decarboxylase: 109820611.
5. 2-Polyprenyl-6-methoxyphenol => 2-Methoxy-6-all-trans-polyprenyl-1,4-benzoquinol. 2-Polyprenyl-6-methoxyphenol + 2 Reduced [2Fe-2S] ferredoxin + Oxygen + 2 H+ <=> 2-Methoxy-6-all-trans-polyprenyl-1,4-benzoquinol + 2 Oxidized [2Fe-2S] ferredoxin + H2O (R13426, EC 1.14.15.46). Catalysed by 4-hydroxy-3-polyprenylbenzoate 5-hydroxylase / 2-methoxy-6-polyprenylphenol 4-hydroxylase: 109837906.
6. 2-Methoxy-6-all-trans-polyprenyl-1,4-benzoquinol => 5-Methoxy-2-methyl-3-(all-trans-polyprenyl)benzene-1,4-diol. S-Adenosyl-L-methionine + 2-Methoxy-6-all-trans-polyprenyl-1,4-benzoquinol <=> S-Adenosyl-L-homocysteine + 5-Methoxy-2-methyl-3-(all-trans-polyprenyl)benzene-1,4-diol (R09737, EC 2.1.1.201). Catalysed by 2-methoxy-6-polyprenyl-1,4-benzoquinol methylase: 109847593.
7. 5-Methoxy-2-methyl-3-(all-trans-polyprenyl)benzene-1,4-diol => 2-Polyprenyl-3-methyl-6-methoxy-1,4-benzoquinone. Reaction R13456.
8. 2-Polyprenyl-3-methyl-6-methoxy-1,4-benzoquinone => 2-Polyprenyl-3-methyl-5-hydroxy-6-methoxy-1,4-benzoquinone. Reaction R13408.
9. 2-Polyprenyl-3-methyl-5-hydroxy-6-methoxy-1,4-benzoquinone => Ubiquinone. 2-Polyprenyl-3-methyl-5-hydroxy-6-methoxy-1,4-benzoquinone + S-Adenosyl-L-methionine <=> Ubiquinone + S-Adenosyl-L-homocysteine (R08781, EC 2.1.1.64). Catalysed by polyprenyldihydroxybenzoate methyltransferase / 3-demethylubiquinol 3-O-methyltransferase: 109844842.

Siroheme biosynthesis, glutamyl-tRNA => siroheme (module M00846, partly present):
1. L-Glutamyl-tRNA(Glu) => (S)-4-Amino-5-oxopentanoate. Reaction R04109 (109838379), as in step 2 of module M00121.
2. (S)-4-Amino-5-oxopentanoate => 5-Aminolevulinate. Reaction R02272 (109826419, 109837336), as in step 3 of module M00121.
3. 5-Aminolevulinate => Porphobilinogen. Reaction R00036 (109830409, 109832777, 109840256), as in step 4 of module M00121.
4. Porphobilinogen => Hydroxymethylbilane. Reaction R00084 (109822088, 109844576), as in step 5 of module M00121.
5. Hydroxymethylbilane => Uroporphyrinogen III. Reaction R03165.
6. Uroporphyrinogen III => Precorrin 2. 2 S-Adenosyl-L-methionine + Uroporphyrinogen III <=> 2 S-Adenosyl-L-homocysteine + Precorrin 2 (R03194, EC 2.1.1.107). Catalysed by uroporphyrin-III C-methyltransferase: 109841356.
7. Precorrin 2 => Sirohydrochlorin. Reaction R03947.
8. Sirohydrochlorin => Siroheme. Siroheme + 2 H+ <=> Fe2+ + Sirohydrochlorin (R02864, EC 4.99.1.4). Catalysed by sirohydrochlorin ferrochelatase: 109843331, 109848334.

Ascorbate biosynthesis, animals, glucose-1P => ascorbate (module M00129, partly present):
1. D-Glucose 1-phosphate => UDP-glucose. UTP + D-Glucose 1-phosphate <=> Diphosphate + UDP-glucose (R00289, EC 2.7.7.9). Catalysed by UTP--glucose-1-phosphate uridylyltransferase: 109848462, 109850392.
2. UDP-glucose => UDP-glucuronate. UDP-glucose + H2O + 2 NAD+ <=> UDP-glucuronate + 2 NADH + 2 H+ (R00286, EC 1.1.1.22). Catalysed by UDPglucose 6-dehydrogenase: 109848848, 109849710.
3. UDP-glucuronate => beta-D-Glucuronoside. Reaction R01383.
4. beta-D-Glucuronoside => D-Glucuronate. Reaction R01478.
5. D-Glucuronate => L-Gulonate. L-Gulonate + NADP+ <=> D-Glucuronate + NADPH + H+ (R01481, EC 1.1.1.2). Catalysed by alcohol dehydrogenase (NADP+): 109822145, 109822147, 109824216, 109829365, 109830030, 109836616, 109838218, 109839990, 109842773, 109843500.
6. L-Gulonate => L-Gulono-1,4-lactone. Reaction R02933.
7. L-Gulono-1,4-lactone => Ascorbate. L-Gulono-1,4-lactone + Oxygen <=> L-xylo-Hexulonolactone + Hydrogen peroxide (R03184, EC 1.1.3.8). Catalysed by L-gulonolactone oxidase: 109819924, 109819925, 109828244, 109835304, 109837064, 109848476. Then: Ascorbate <=> L-xylo-Hexulonolactone (R00647). Non-enzymatic. Alternatively: L-Gulono-1,4-lactone + Oxygen <=> Ascorbate + Hydrogen peroxide (R10053, EC 1.1.3.8). Catalysed by L-gulonolactone oxidase: 109819924, 109819925, 109828244, 109835304, 109837064, 109848476.

Molybdenum cofactor biosynthesis, GTP => molybdenum cofactor (module M00880, partly present):
1. GTP => (8S)-3',8-Cyclo-7,8-dihydroguanosine 5'-triphosphate. GTP + S-Adenosyl-L-methionine + Reduced acceptor <=> (8S)-3',8-Cyclo-7,8-dihydroguanosine 5'-triphosphate + 5'-Deoxyadenosine + L-Methionine + Acceptor (R09394, EC 4.1.99.22). Catalysed by GTP 3',8-cyclase: 109840974.
2. (8S)-3',8-Cyclo-7,8-dihydroguanosine 5'-triphosphate => Precursor Z. (8S)-3',8-Cyclo-7,8-dihydroguanosine 5'-triphosphate + H2O <=> Precursor Z + Diphosphate (R11372, EC 4.6.1.17). Catalysed by cyclic pyranopterin monophosphate synthase: 109842803.
3. Precursor Z => Molybdopterin. Reaction R09395.
4. Molybdopterin => Adenylated molybdopterin. ATP + Molybdopterin <=> Diphosphate + Adenylated molybdopterin (R09726, EC 2.7.7.75). Catalysed by gephyrin: 109838838.
5. Adenylated molybdopterin => Molybdoenzyme molybdenum cofactor. Adenylated molybdopterin + Molybdate <=> Molybdoenzyme molybdenum cofactor + AMP + H2O (R09735, EC 2.10.1.1). Catalysed by gephyrin: 109838838.

Pantothenate biosynthesis, valine/L-aspartate => pantothenate (module M00119, partly present):
1. L-Valine <=> 3-Methyl-2-oxobutanoic acid. L-Valine + 2-Oxoglutarate <=> 3-Methyl-2-oxobutanoic acid + L-Glutamate (R01214, EC 2.6.1.42). Catalysed by branched-chain amino acid aminotransferase: 109822828, 109834311, 109851322.
2. 3-Methyl-2-oxobutanoic acid => 2-Dehydropantoate. 5,10-Methylenetetrahydrofolate + 3-Methyl-2-oxobutanoic acid + H2O <=> Tetrahydrofolate + 2-Dehydropantoate (R01226, EC 2.1.2.11). Catalysed by 3-methyl-2-oxobutanoate hydroxymethyltransferase: 109823555, 109835158.
3. 2-Dehydropantoate => (R)-Pantoate. Reaction R02472.
4. New starting compound: L-Aspartate => beta-Alanine. Reaction R00489.
5. (R)-Pantoate + beta-Alanine => Pantothenate. ATP + (R)-Pantoate + beta-Alanine <=> AMP + Diphosphate + Pantothenate (R02473, EC 6.3.2.1). Catalysed by pantoate--beta-alanine ligase: 109838239.

Further reactions:
- 2-Oxo-3-hydroxy-4-phosphobutanoate <=> O-Phospho-4-hydroxy-L-threonine. O-Phospho-4-hydroxy-L-threonine + 2-Oxoglutarate <=> 2-Oxo-3-hydroxy-4-phosphobutanoate + L-Glutamate (R05085, EC 2.6.1.52). Catalysed by phosphoserine aminotransferase: 109843911.
- Pyridoxine phosphate => Pyridoxal phosphate. Pyridoxine phosphate + Oxygen <=> Hydrogen peroxide + Pyridoxal phosphate (R00278, EC 1.4.3.5). Catalysed by pyridoxamine 5'-phosphate oxidase: 109825740.
- L-Glutamine => Carbamoyl phosphate. 2 ATP + L-Glutamine + HCO3- + H2O <=> 2 ADP + Orthophosphate + L-Glutamate + Carbamoyl phosphate (R00575, EC 6.3.5.5). Catalysed by carbamoyl-phosphate synthase large subunit: 109834041; carbamoyl-phosphate synthase small subunit: 109846573.
- Carbamoyl phosphate => N-Carbamoyl-L-aspartate. Carbamoyl phosphate + L-Aspartate <=> Orthophosphate + N-Carbamoyl-L-aspartate (R01397, EC 2.1.3.2). Catalysed by aspartate carbamoyltransferase catalytic subunit: 109825299, 109826532.
- N-Carbamoyl-L-aspartate => (S)-Dihydroorotate. (S)-Dihydroorotate + H2O <=> N-Carbamoyl-L-aspartate (R01993, EC 3.5.2.3). Catalysed by dihydroorotase: 109846841.
- (S)-Dihydroorotate => Orotate. (S)-Dihydroorotate + Quinone <=> Orotate + Hydroquinone (R01868, EC 1.3.5.2). Catalysed by dihydroorotate dehydrogenase: 109822800.
- Orotate + 5-Phospho-alpha-D-ribose 1-diphosphate => Orotidine 5'-phosphate. Orotidine 5'-phosphate + Diphosphate <=> Orotate + 5-Phospho-alpha-D-ribose 1-diphosphate (R01870, EC 2.4.2.10). Catalysed by uridine monophosphate synthetase: 109839918, 109849040.
- Orotidine 5'-phosphate => UMP. Orotidine 5'-phosphate <=> UMP + CO2 (R00965, EC 4.1.1.23). Catalysed by uridine monophosphate synthetase: 109839918, 109849040.
- 3-Aminopropanal => beta-Alanine. 3-Aminopropanal + NAD+ + H2O <=> beta-Alanine + NADH + H+ (R00904, EC 1.2.1.3). Catalysed by aldehyde dehydrogenase (NAD+): 109823674, 109830308, 109830441, 109839548, 109839572, 109840303, 109840712.
- 8-Amino-7-(carboxyamino)nonanoate => Dethiobiotin. 8-Amino-7-(carboxyamino)nonanoate + ATP <=> Dethiobiotin + ADP + Orthophosphate (R12934, EC 6.3.3.3). Catalysed by bifunctional dethiobiotin synthetase / spermidine---8-amino-7-oxononanoate transaminase: 109842617.
- D-Ribose 5-phosphate + D-Glyceraldehyde 3-phosphate + L-Glutamine => Pyridoxal phosphate. D-Ribose 5-phosphate + D-Glyceraldehyde 3-phosphate + L-Glutamine <=> Pyridoxal phosphate + L-Glutamate + 3 H2O + Orthophosphate (R10089, EC 4.3.3.6). Catalysed by pyridoxal 5'-phosphate synthase pdxS subunit: 109827748; pyridoxal 5'-phosphate synthase pdxT subunit: 109819526.
- Chorismate => 4-Amino-4-deoxychorismate. Chorismate + L-Glutamine <=> 4-Amino-4-deoxychorismate + L-Glutamate (R01716, EC 2.6.1.85). Catalysed by para-aminobenzoate synthetase: 109840370.
- 4-Amino-4-deoxychorismate => 4-Aminobenzoate. 4-Amino-4-deoxychorismate <=> 4-Aminobenzoate + Pyruvate (R05553, EC 4.1.3.38). Catalysed by 4-amino-4-deoxychorismate lyase: 109827100, 109830132, 109844221.
- Phylloquinone => Phylloquinol. Phylloquinone + NADH + H+ <=> Phylloquinol + NAD+ (R03816, EC 1.6.5.2). Catalysed by NAD(P)H dehydrogenase (quinone): 109833271, 109842342, 109845209, 109848828.
- Heme => Heme O. Heme + H2O + trans,trans-Farnesyl diphosphate <=> Heme O + Diphosphate (R07411, EC 2.5.1.141). Catalysed by heme o synthase: 109822495, 109837461.
- Heme O => Heme A. Heme O + H2O + 2 Acceptor <=> Heme A + 2 Reduced acceptor (R07412, EC 1.17.99.9). Catalysed by heme a synthase: 109840174, 109841424.
- GTP => 7,8-Dihydroneopterin 3'-triphosphate. GTP + H2O <=> 7,8-Dihydroneopterin 3'-triphosphate + Formate (R00424, EC 3.5.4.16). Catalysed by GTP cyclohydrolase IA: 109839630.
- 4-Methyl-5-(2-phosphooxyethyl)thiazole + 4-Amino-5-hydroxymethyl-2-methylpyrimidine diphosphate => Thiamin monophosphate. 4-Amino-5-hydroxymethyl-2-methylpyrimidine diphosphate + 4-Methyl-5-(2-phosphooxyethyl)thiazole <=> Diphosphate + Thiamin monophosphate (R03223, EC 2.5.1.3). Catalysed by hydroxymethylpyrimidine kinase / phosphomethylpyrimidine kinase / thiamine-phosphate diphosphorylase: 109823951.
- Menaquinone => Menaquinol. Menaquinone + H+ + NADH <=> Menaquinol + NAD+ (R02964, EC 1.6.5.2). Catalysed by NAD(P)H dehydrogenase (quinone): 109833271, 109842342, 109845209, 109848828.
- NAD+ => NADP+. ATP + NAD+ <=> ADP + NADP+ (R00104, EC 2.7.1.23). Catalysed by NAD+ kinase: 109823969, 109842698, 109849031.
- Dihydrofolate <=> Folate. Dihydrofolate + NAD+ <=> Folate + NADH + H+ (R02235, EC 1.5.1.3). Catalysed by dihydrofolate reductase / thymidylate synthase: 109830591.
- Folate => Tetrahydrofolate. Tetrahydrofolate + 2 NAD+ <=> Folate + 2 NADH + 2 H+ (R00937, EC 1.5.1.3). Catalysed by dihydrofolate reductase / thymidylate synthase: 109830591.
- Tetrahydrofolate <=> THF-L-glutamate. ATP + Tetrahydrofolate + L-Glutamate <=> ADP + Orthophosphate + THF-L-glutamate (R00942, EC 6.3.2.17). Catalysed by folylpolyglutamate synthase: 109822915, 109822916, 109840735.
- Folate => Tetrahydrofolate. Tetrahydrofolate + 2 NADP+ <=> Folate + 2 NADPH + 2 H+ (R00940, EC 1.5.1.3). Catalysed by dihydrofolate reductase / thymidylate synthase: 109830591.
- Dihydrofolate <=> Folate. Dihydrofolate + NADP+ <=> Folate + NADPH + H+ (R02236, EC 1.5.1.3). Catalysed by dihydrofolate reductase / thymidylate synthase: 109830591.
- UDP-glucuronate <=> UDP-D-galacturonate (R01385, EC 5.1.3.6). Catalysed by UDP-glucuronate 4-epimerase: 109824007, 109825423, 109837099.
- 4-Amino-5-hydroxymethyl-2-methylpyrimidine => 4-Amino-2-methyl-5-(phosphooxymethyl)pyrimidine. ATP + 4-Amino-5-hydroxymethyl-2-methylpyrimidine <=> ADP + 4-Amino-2-methyl-5-(phosphooxymethyl)pyrimidine (R03471, EC 2.7.1.49). Catalysed by hydroxymethylpyrimidine kinase / phosphomethylpyrimidine kinase / thiamine-phosphate diphosphorylase: 109823951.
- 5-(2-Hydroxyethyl)-4-methylthiazole => 4-Methyl-5-(2-phosphooxyethyl)thiazole. ATP + 5-(2-Hydroxyethyl)-4-methylthiazole <=> ADP + 4-Methyl-5-(2-phosphooxyethyl)thiazole (R04448, EC 2.7.1.50). Catalysed by hydroxyethylthiazole kinase: 109850812.
- Enzyme N6-(dihydrolipoyl)lysine <=> Enzyme N6-(lipoyl)lysine. Enzyme N6-(dihydrolipoyl)lysine + NAD+ <=> Enzyme N6-(lipoyl)lysine + NADH + H+ (R07618, EC 1.8.1.4). Catalysed by dihydrolipoyl dehydrogenase: 109822343, 109831458, 109848592.
- Pyridoxal <=> Pyridoxal phosphate. Pyridoxal phosphate + H2O <=> Pyridoxal + Orthophosphate (R00173, EC 3.1.3.74). Catalysed by pyridoxal phosphate phosphatase PHOSPHO2: 109842437, 109842918, 109847127.
- Pyridoxal <=> Pyridoxal phosphate. ATP + Pyridoxal <=> ADP + Pyridoxal phosphate (R00174, EC 2.7.1.35). Catalysed by pyridoxine kinase: 109829123.
- L-Methionine => S-Adenosyl-L-methionine. Orthophosphate + Diphosphate + S-Adenosyl-L-methionine <=> ATP + L-Methionine + H2O (R00177, EC 2.5.1.6). Catalysed by S-adenosylmethionine synthetase: 109831931, 109848425.
- Nicotinamide => Nicotinate. Nicotinamide + H2O <=> Nicotinate + Ammonia (R01268, EC 3.5.1.19). Catalysed by nicotinamidase: 109824815, 109837604; nicotinamidase: 109822589.
- Nicotinate => Nicotinate D-ribonucleotide. Nicotinate D-ribonucleotide + Diphosphate + ADP + Orthophosphate <=> Nicotinate + 5-Phospho-alpha-D-ribose 1-diphosphate + ATP + H2O + H+ (R01724, EC 6.3.4.21). Catalysed by nicotinate phosphoribosyltransferase: 109836549, 109837873, 109839063.
- Pyridoxine <=> Pyridoxine phosphate. ATP + Pyridoxine <=> ADP + Pyridoxine phosphate (R01909, EC 2.7.1.35). Catalysed by pyridoxine kinase: 109829123.
- Pyridoxine <=> Pyridoxine phosphate. Pyridoxine + Orthophosphate <=> Pyridoxine phosphate + H2O (R01911, EC 3.1.3.74). Catalysed by pyridoxal phosphate phosphatase PHOSPHO2: 109842437, 109842918, 109847127.
- 3-(4-Hydroxyphenyl)pyruvate => Homogentisate. 3-(4-Hydroxyphenyl)pyruvate + Oxygen <=> Homogentisate + CO2 (R02521, EC 1.13.11.27). Catalysed by 4-hydroxyphenylpyruvate dioxygenase: 109821529, 109821530.
- L-Cysteine => [Enzyme]-S-sulfanylcysteine. [Enzyme]-cysteine + L-Cysteine <=> [Enzyme]-S-sulfanylcysteine + L-Alanine (R07460, EC 2.8.1.7). Catalysed by cysteine desulfurase: 109833182.
- Retinol <=> Retinal. Retinol + NADP+ <=> Retinal + NADPH + H+ (R08379, EC 1.1.1.300). Catalysed by retinol dehydrogenase 12: 109850082.
- THF-polyglutamate <=> THF-polyglutamate. ATP + THF-polyglutamate(n) + L-Glutamate <=> ADP + Orthophosphate + THF-polyglutamate(n+1) (R04241, EC 6.3.2.17). Catalysed by folylpolyglutamate synthase: 109822915, 109822916, 109840735.
- THF-polyglutamate => Tetrahydrofolate. THF-polyglutamate + (n-1) H2O <=> Tetrahydrofolate + (n-1) L-Glutamate (R04242, EC 3.4.19.9). Catalysed by gamma-glutamyl hydrolase: 109848496.

Modules complete in this genome:
- Tocopherol/tocotorienol biosynthesis, homogentisate + phytyl/geranylgeranyl-PP => tocopherol/tocotorienol (M00112)
- Riboflavin biosynthesis, plants and bacteria, GTP => riboflavin/FMN/FAD (M00125)
- Tetrahydrofolate biosynthesis, GTP => THF (M00126)
- Adenine ribonucleotide biosynthesis, IMP => ADP,ATP (M00049)
- Pyrimidine ribonucleotide biosynthesis, UMP => UDP/UTP,CDP/CTP (M00052)
- C1-unit interconversion, prokaryotes (M00140)
- Ascorbate biosynthesis, plants, fructose-6P => ascorbate (M00114)
- NAD biosynthesis, aspartate => quinolinate => NAD (M00115)
- Glutathione biosynthesis, glutamate => glutathione (M00118)
- Coenzyme A biosynthesis, pantothenate => CoA (M00120)
- Biotin biosynthesis, pimeloyl-ACP/CoA => biotin (M00123)
- Lipoic acid biosynthesis, plants and bacteria, octanoyl-ACP => dihydrolipoyl-E2/H (M00881)
- Lipoic acid biosynthesis, eukaryotes, octanoyl-ACP => dihydrolipoyl-H (M00882)
- Phylloquinone biosynthesis, chorismate (+ phytyl-PP) => phylloquinol (M00932)
- Plastoquinone biosynthesis, homogentisate + solanesyl-PP => plastoquinol (M00933)
- Pyridoxal phosphate biosynthesis, R5P + glyceraldehyde-3P + glutamine => pyridoxal-P (M00916)
- Thiamine biosynthesis, plants, AIR (+ NAD+) => TMP/thiamine/TPP (M00897)
